AGORA2 Staphylococcus aureus subsp aureus Btn1260: NAD metabolism
Organism: Staphylococcus aureus subsp aureus Btn1260
10 reactions and 8 genes.

- ATP + NAD+ -> ADP + H+ + NADP+ in the cytosol. NAD Kinase (EC 2.7.1.23), encoded by SDAG_RS08995.
- dTTP + NAD+ -> dTDP + H+ + NADP+ in the cytosol. NAD kinase (dTTP) (EC 2.7.1.23), encoded by SDAG_RS08995.
- phosphate + N-Ribosylnicotinamide <-> H+ + Nicotinamide + alpha-D-Ribose 1-phosphate in the cytosol. Purine-Nucleoside Phosphorylase (EC 2.4.2.-, 2.4.2.1), encoded by SDAG_RS14780 or SDAG_RS17940.
- H2O + Nicotinamide -> Nicotinate + Ammonium in the cytosol. nicotinamidase (EC 3.5.1.19), encoded by SDAG_RS13985.
- H+ + Nicotinate + 5-Phospho-alpha-D-ribose 1-diphosphate -> Nicotinate D-ribonucleotide + Diphosphate in the cytosol. NAPRTase (EC 2.4.2.11), encoded by SDAG_RS13960.
- ATP + H+ + Nicotinate D-ribonucleotide -> Deamino-NAD+ + Diphosphate in the cytosol. Nicotinate-Nucleotide Adenylyltransferase (EC 2.7.7.1, 2.7.7.18), encoded by 585148.3.1177.peg.
- ATP + Deamino-NAD+ + Ammonium -> AMP + H+ + NAD+ + Diphosphate in the cytosol. NAD synthase (nh3) (EC 6.3.1.5, 6.3.5.1), encoded by 585148.3.1509.peg.
- 5,6-Dimethylbenzimidazole + Nicotinate D-ribonucleotide -> N1-(5-Phospho-alpha-D-ribosyl)-5,6-dimethylbenzimidazole + H+ + Nicotinate in the cytosol. Nicotinate-nucleotide dimethylbenzimidazole phosphoribosyltransferase (EC 2.4.2.21), no gene assigned.
- H+ + Nicotinate + alpha-D-Ribose 1-phosphate <-> Nicotinate D-ribonucleoside + phosphate in the cytosol. nucleotide phosphatase (EC 2.4.2.1), encoded by SDAG_RS14780 or SDAG_RS17940.
- H2O + Nicotinate D-ribonucleotide -> Nicotinate D-ribonucleoside + phosphate in the cytosol. Nicotinate D-Ribonucleotide Phosphohydrolase (EC 3.1.3.-, 3.1.3.5), encoded by SDAG_RS17670.